A KEGG organism pathway
Organism: Taylorella equigenitalis ATCC 35865 (Prokaryotes > Bacteria > Betaproteobacteria > Taylorella)
Genes are placed on KEGG's reference pathway by orthology. The organism may not use every step.

Reaction sequence 1
1. Acetyl-[acyl-carrier protein] + Malonyl-[acyl-carrier protein] => Acetoacetyl-[acp]. Acetyl-[acyl-carrier protein] + Malonyl-[acyl-carrier protein] <=> Acetoacetyl-[acp] + CO2 + Acyl-carrier protein (R04355, EC 2.3.1.179). Catalysed by 3-oxoacyl-[acyl-carrier-protein] synthase II: fabF (KUI_0501).
2. Acetoacetyl-[acp] <=> (3R)-3-Hydroxybutanoyl-[acyl-carrier protein]. (3R)-3-Hydroxybutanoyl-[acyl-carrier protein] + NADP+ <=> Acetoacetyl-[acp] + NADPH + H+ (R04533, EC 1.1.1.100). Catalysed by 3-oxoacyl-[acyl-carrier protein] reductase: fabG (KUI_0499).
3. (3R)-3-Hydroxybutanoyl-[acyl-carrier protein] <=> But-2-enoyl-[acyl-carrier protein]. (3R)-3-Hydroxybutanoyl-[acyl-carrier protein] <=> But-2-enoyl-[acyl-carrier protein] + H2O (R04428, EC 4.2.1.59). Catalysed by 3-hydroxyacyl-[acyl-carrier-protein] dehydratase: fabZ (KUI_0805).
4. But-2-enoyl-[acyl-carrier protein] <=> Butyryl-[acp]. Butyryl-[acp] + NAD+ <=> But-2-enoyl-[acyl-carrier protein] + NADH + H+ (R04429, EC 1.3.1.9). Catalysed by enoyl-[acyl-carrier protein] reductase I: envM (KUI_0318). Alternatively: Butyryl-[acp] + NADP+ <=> But-2-enoyl-[acyl-carrier protein] + NADPH + H+ (R04430, EC 1.3.1.10). Catalysed by enoyl-[acyl-carrier protein] reductase I: envM.
5. Butyryl-[acp] + Malonyl-[acyl-carrier protein] => 3-Oxohexanoyl-[acp]. Butyryl-[acp] + Malonyl-[acyl-carrier protein] <=> 3-Oxohexanoyl-[acp] + CO2 + Acyl-carrier protein (R04952, EC 2.3.1.179). Catalysed by 3-oxoacyl-[acyl-carrier-protein] synthase II: fabF.
6. 3-Oxohexanoyl-[acp] <=> (3R)-3-Hydroxyhexanoyl-[acyl-carrier protein]. (3R)-3-Hydroxyhexanoyl-[acyl-carrier protein] + NADP+ <=> 3-Oxohexanoyl-[acp] + NADPH + H+ (R04953, EC 1.1.1.100). Catalysed by 3-oxoacyl-[acyl-carrier protein] reductase: fabG.
7. (3R)-3-Hydroxyhexanoyl-[acyl-carrier protein] <=> trans-Hex-2-enoyl-[acp]. (3R)-3-Hydroxyhexanoyl-[acyl-carrier protein] <=> trans-Hex-2-enoyl-[acp] + H2O (R04954, EC 4.2.1.59). Catalysed by 3-hydroxyacyl-[acyl-carrier-protein] dehydratase: fabZ.
8. trans-Hex-2-enoyl-[acp] <=> Hexanoyl-[acp]. Hexanoyl-[acp] + NAD+ <=> trans-Hex-2-enoyl-[acp] + NADH + H+ (R04955, EC 1.3.1.9). Catalysed by enoyl-[acyl-carrier protein] reductase I: envM. Alternatively: Hexanoyl-[acp] + NADP+ <=> trans-Hex-2-enoyl-[acp] + NADPH + H+ (R04956, EC 1.3.1.10). Catalysed by enoyl-[acyl-carrier protein] reductase I: envM.
9. Hexanoyl-[acp] + Malonyl-[acyl-carrier protein] => 3-Oxooctanoyl-[acp]. Hexanoyl-[acp] + Malonyl-[acyl-carrier protein] <=> 3-Oxooctanoyl-[acp] + CO2 + Acyl-carrier protein (R04957, EC 2.3.1.179). Catalysed by 3-oxoacyl-[acyl-carrier-protein] synthase II: fabF.
10. 3-Oxooctanoyl-[acp] <=> (3R)-3-Hydroxyoctanoyl-[acyl-carrier protein]. (3R)-3-Hydroxyoctanoyl-[acyl-carrier protein] + NADP+ <=> 3-Oxooctanoyl-[acp] + NADPH + H+ (R04536, EC 1.1.1.100). Catalysed by 3-oxoacyl-[acyl-carrier protein] reductase: fabG.
11. (3R)-3-Hydroxyoctanoyl-[acyl-carrier protein] <=> trans-Oct-2-enoyl-[acp]. (3R)-3-Hydroxyoctanoyl-[acyl-carrier protein] <=> trans-Oct-2-enoyl-[acp] + H2O (R04537, EC 4.2.1.59). Catalysed by 3-hydroxyacyl-[acyl-carrier-protein] dehydratase: fabZ.
12. trans-Oct-2-enoyl-[acp] <=> Octanoyl-[acp]. Octanoyl-[acp] + NAD+ <=> trans-Oct-2-enoyl-[acp] + NADH + H+ (R04958, EC 1.3.1.9). Catalysed by enoyl-[acyl-carrier protein] reductase I: envM. Alternatively: Octanoyl-[acp] + NADP+ <=> trans-Oct-2-enoyl-[acp] + NADPH + H+ (R04959, EC 1.3.1.10). Catalysed by enoyl-[acyl-carrier protein] reductase I: envM.
13. Octanoyl-[acp] + Malonyl-[acyl-carrier protein] => 3-Oxodecanoyl-[acp]. Octanoyl-[acp] + Malonyl-[acyl-carrier protein] <=> 3-Oxodecanoyl-[acp] + CO2 + Acyl-carrier protein (R04960, EC 2.3.1.179). Catalysed by 3-oxoacyl-[acyl-carrier-protein] synthase II: fabF.
14. 3-Oxodecanoyl-[acp] <=> (3R)-3-Hydroxydecanoyl-[acyl-carrier protein]. (3R)-3-Hydroxydecanoyl-[acyl-carrier protein] + NADP+ <=> 3-Oxodecanoyl-[acp] + NADPH (R04534, EC 1.1.1.100). Catalysed by 3-oxoacyl-[acyl-carrier protein] reductase: fabG.
15. (3R)-3-Hydroxydecanoyl-[acyl-carrier protein] <=> trans-Dec-2-enoyl-[acp]. (3R)-3-Hydroxydecanoyl-[acyl-carrier protein] <=> trans-Dec-2-enoyl-[acp] + H2O (R04535, EC 4.2.1.59). Catalysed by 3-hydroxyacyl-[acyl-carrier-protein] dehydratase: fabZ.
16. trans-Dec-2-enoyl-[acp] <=> Decanoyl-[acp]. Decanoyl-[acp] + NAD+ <=> trans-Dec-2-enoyl-[acp] + NADH + H+ (R04961, EC 1.3.1.9). Catalysed by enoyl-[acyl-carrier protein] reductase I: envM. Alternatively: Decanoyl-[acp] + NADP+ <=> trans-Dec-2-enoyl-[acp] + NADPH + H+ (R04962, EC 1.3.1.10). Catalysed by enoyl-[acyl-carrier protein] reductase I: envM.
17. Decanoyl-[acp] + Malonyl-[acyl-carrier protein] => 3-Oxododecanoyl-[acp]. Decanoyl-[acp] + Malonyl-[acyl-carrier protein] <=> 3-Oxododecanoyl-[acp] + CO2 + Acyl-carrier protein (R04963, EC 2.3.1.179). Catalysed by 3-oxoacyl-[acyl-carrier-protein] synthase II: fabF.
18. 3-Oxododecanoyl-[acp] <=> (3R)-3-Hydroxydodecanoyl-[acyl-carrier protein]. (3R)-3-Hydroxydodecanoyl-[acyl-carrier protein] + NADP+ <=> 3-Oxododecanoyl-[acp] + NADPH + H+ (R04964, EC 1.1.1.100). Catalysed by 3-oxoacyl-[acyl-carrier protein] reductase: fabG.
19. (3R)-3-Hydroxydodecanoyl-[acyl-carrier protein] <=> trans-Dodec-2-enoyl-[acp]. (3R)-3-Hydroxydodecanoyl-[acyl-carrier protein] <=> trans-Dodec-2-enoyl-[acp] + H2O (R04965, EC 4.2.1.59). Catalysed by 3-hydroxyacyl-[acyl-carrier-protein] dehydratase: fabZ.
20. trans-Dodec-2-enoyl-[acp] <=> Dodecanoyl-[acyl-carrier protein]. Dodecanoyl-[acyl-carrier protein] + NAD+ <=> trans-Dodec-2-enoyl-[acp] + NADH + H+ (R04724, EC 1.3.1.9). Catalysed by enoyl-[acyl-carrier protein] reductase I: envM. Alternatively: Dodecanoyl-[acyl-carrier protein] + NADP+ <=> trans-Dodec-2-enoyl-[acp] + NADPH + H+ (R04725, EC 1.3.1.10). Catalysed by enoyl-[acyl-carrier protein] reductase I: envM.
21. Dodecanoyl-[acyl-carrier protein] + Malonyl-[acyl-carrier protein] => 3-Oxotetradecanoyl-[acp]. Dodecanoyl-[acyl-carrier protein] + Malonyl-[acyl-carrier protein] <=> 3-Oxotetradecanoyl-[acp] + CO2 + Acyl-carrier protein (R04726, EC 2.3.1.179). Catalysed by 3-oxoacyl-[acyl-carrier-protein] synthase II: fabF.
22. 3-Oxotetradecanoyl-[acp] <=> (3R)-3-Hydroxytetradecanoyl-[acyl-carrier protein]. (3R)-3-Hydroxytetradecanoyl-[acyl-carrier protein] + NADP+ <=> 3-Oxotetradecanoyl-[acp] + NADPH + H+ (R04566, EC 1.1.1.100). Catalysed by 3-oxoacyl-[acyl-carrier protein] reductase: fabG.
23. (3R)-3-Hydroxytetradecanoyl-[acyl-carrier protein] <=> trans-Tetradec-2-enoyl-[acp]. (3R)-3-Hydroxytetradecanoyl-[acyl-carrier protein] <=> trans-Tetradec-2-enoyl-[acp] + H2O (R04568, EC 4.2.1.59). Catalysed by 3-hydroxyacyl-[acyl-carrier-protein] dehydratase: fabZ.
24. trans-Tetradec-2-enoyl-[acp] <=> Tetradecanoyl-[acp]. Tetradecanoyl-[acp] + NAD+ <=> trans-Tetradec-2-enoyl-[acp] + NADH + H+ (R04966, EC 1.3.1.9). Catalysed by enoyl-[acyl-carrier protein] reductase I: envM. Alternatively: Tetradecanoyl-[acp] + NADP+ <=> trans-Tetradec-2-enoyl-[acp] + NADPH + H+ (R04967, EC 1.3.1.10). Catalysed by enoyl-[acyl-carrier protein] reductase I: envM.
25. Tetradecanoyl-[acp] + Malonyl-[acyl-carrier protein] => 3-Oxohexadecanoyl-[acp]. Tetradecanoyl-[acp] + Malonyl-[acyl-carrier protein] <=> 3-Oxohexadecanoyl-[acp] + CO2 + Acyl-carrier protein (R04968, EC 2.3.1.179). Catalysed by 3-oxoacyl-[acyl-carrier-protein] synthase II: fabF.
26. 3-Oxohexadecanoyl-[acp] <=> (3R)-3-Hydroxypalmitoyl-[acyl-carrier protein]. (3R)-3-Hydroxypalmitoyl-[acyl-carrier protein] + NADP+ <=> 3-Oxohexadecanoyl-[acp] + NADPH + H+ (R04543, EC 1.1.1.100). Catalysed by 3-oxoacyl-[acyl-carrier protein] reductase: fabG.
27. (3R)-3-Hydroxypalmitoyl-[acyl-carrier protein] <=> trans-Hexadec-2-enoyl-[acp]. (3R)-3-Hydroxypalmitoyl-[acyl-carrier protein] <=> trans-Hexadec-2-enoyl-[acp] + H2O (R04544, EC 4.2.1.59). Catalysed by 3-hydroxyacyl-[acyl-carrier-protein] dehydratase: fabZ.
28. trans-Hexadec-2-enoyl-[acp] <=> Hexadecanoyl-[acp]. Hexadecanoyl-[acp] + NAD+ <=> trans-Hexadec-2-enoyl-[acp] + NADH + H+ (R04969, EC 1.3.1.9). Catalysed by enoyl-[acyl-carrier protein] reductase I: envM. Alternatively: Hexadecanoyl-[acp] + NADP+ <=> trans-Hexadec-2-enoyl-[acp] + NADPH + H+ (R04970, EC 1.3.1.10). Catalysed by enoyl-[acyl-carrier protein] reductase I: envM.

Reaction sequence 2 (genes listed for only part of it)
1. Acetyl-CoA <=> Malonyl-CoA. ATP + Acetyl-CoA + HCO3- <=> ADP + Orthophosphate + Malonyl-CoA (R00742, EC 6.4.1.2). Catalysed by acetyl-CoA carboxylase, biotin carboxylase subunit: KUI_1397; acetyl-CoA carboxylase carboxyl transferase subunit alpha: accA (KUI_0598); acetyl-CoA carboxylase carboxyl transferase subunit beta: accD (KUI_0488); acetyl-CoA carboxylase biotin carboxyl carrier protein: fabE (KUI_1398).
2. Malonyl-CoA => Malonyl-[acyl-carrier protein]. Malonyl-CoA + Acyl-carrier protein <=> CoA + Malonyl-[acyl-carrier protein] (R01626, EC 2.3.1.39). Catalysed by [acyl-carrier-protein] S-malonyltransferase: fabD (KUI_0498).
3. From the substrate of step 1: Acetyl-CoA => Acetyl-[acyl-carrier protein]. Reaction R01624. No gene is listed for this step.
4. Acetyl-[acyl-carrier protein] + Malonyl-[acyl-carrier protein] => Acetoacetyl-[acp]. Reaction R04355 (fabF), as in step 1 of reaction sequence 1.
- Alternative to steps 3-4: Acetyl-CoA + Malonyl-[acyl-carrier protein] => Acetoacetyl-[acp]. Acetyl-CoA + Malonyl-[acyl-carrier protein] <=> Acetoacetyl-[acp] + CoA + CO2 (R10707, EC 2.3.1.180). Catalysed by 3-oxoacyl-[acyl-carrier-protein] synthase III: fabH (KUI_0497).

Further reactions
- Acyl-[acyl-carrier protein] + Malonyl-[acyl-carrier protein] => 3-Oxoacyl-[acyl-carrier protein]. Acyl-[acyl-carrier protein] + Malonyl-[acyl-carrier protein] <=> 3-Oxoacyl-[acyl-carrier protein] + CO2 + Acyl-carrier protein (R02768, EC 2.3.1.179). Catalysed by 3-oxoacyl-[acyl-carrier-protein] synthase II: fabF.
- 3-Oxoacyl-[acyl-carrier protein] <=> (3R)-3-Hydroxyacyl-[acyl-carrier protein]. (3R)-3-Hydroxyacyl-[acyl-carrier protein] + NADP+ <=> 3-Oxoacyl-[acyl-carrier protein] + NADPH + H+ (R02767, EC 1.1.1.100). Catalysed by 3-oxoacyl-[acyl-carrier protein] reductase: fabG.
- (3R)-3-Hydroxyacyl-[acyl-carrier protein] <=> trans-2,3-Dehydroacyl-[acyl-carrier protein]. (3R)-3-Hydroxyacyl-[acyl-carrier protein] <=> trans-2,3-Dehydroacyl-[acyl-carrier protein] + H2O (R10208, EC 4.2.1.59). Catalysed by 3-hydroxyacyl-[acyl-carrier-protein] dehydratase: fabZ.
- trans-2,3-Dehydroacyl-[acyl-carrier protein] <=> Acyl-[acyl-carrier protein]. Acyl-[acyl-carrier protein] + NAD+ <=> trans-2,3-Dehydroacyl-[acyl-carrier protein] + NADH + H+ (R01403, EC 1.3.1.9). Catalysed by enoyl-[acyl-carrier protein] reductase I: envM.
- trans-2,3-Dehydroacyl-[acyl-carrier protein] <=> Acyl-[acyl-carrier protein]. Acyl-[acyl-carrier protein] + NADP+ <=> trans-2,3-Dehydroacyl-[acyl-carrier protein] + NADPH + H+ (R01404, EC 1.3.1.10). Catalysed by enoyl-[acyl-carrier protein] reductase I: envM.
- Hexadecanoyl-[acp] + Malonyl-[acyl-carrier protein] => 3-Oxostearoyl-[acp]. Hexadecanoyl-[acp] + Malonyl-[acyl-carrier protein] <=> 3-Oxostearoyl-[acp] + Acyl-carrier protein + CO2 (R07762, EC 2.3.1.179). Catalysed by 3-oxoacyl-[acyl-carrier-protein] synthase II: fabF.
- 3-Oxostearoyl-[acp] <=> (3R)-3-Hydroxyoctadecanoyl-[acyl-carrier protein]. 3-Oxostearoyl-[acp] + NADPH + H+ <=> (3R)-3-Hydroxyoctadecanoyl-[acyl-carrier protein] + NADP+ (R07763, EC 1.1.1.100). Catalysed by 3-oxoacyl-[acyl-carrier protein] reductase: fabG.
- (3R)-3-Hydroxyoctadecanoyl-[acyl-carrier protein] <=> (2E)-Octadecenoyl-[acp]. (3R)-3-Hydroxyoctadecanoyl-[acyl-carrier protein] <=> (2E)-Octadecenoyl-[acp] + H2O (R07764, EC 2.3.1.-, 4.2.1.-). Catalysed by 3-hydroxyacyl-[acyl-carrier-protein] dehydratase: fabZ.
- (2E)-Octadecenoyl-[acp] <=> Octadecanoyl-[acyl-carrier protein]. (2E)-Octadecenoyl-[acp] + NADH + H+ <=> Octadecanoyl-[acyl-carrier protein] + NAD+ (R07765, EC 1.3.1.9). Catalysed by enoyl-[acyl-carrier protein] reductase I: envM.

Other genes on the map
- acpP (KUI_0500): acyl carrier protein [K02078]

The pathway described above: Fatty acid biosynthesis - Taylorella equigenitalis ATCC 35865
KEGG pathway tea00061
Class: Metabolism > Lipid metabolism

Modules complete in this genome
- Fatty acid biosynthesis, initiation (M00082)
- Fatty acid biosynthesis, elongation (M00083)
